One subsystem of Streptococcus_pyogenes_MGAS10270_SEED_model (yw595/SEED), a genome-scale metabolic model of Streptococcus pyogenes MGAS10270: 9 reactions and 9 genes.
The model file names no subsystems; reactions are grouped by the subsystem or pathway that their identifiers have in BiGG, VMH, KEGG or MetaCyc, so a group may be only a fragment of its pathway.

reaction | equation | compartment | EC | gene rule | PMID
(S)-3-Hydroxy-3-methylglutaryl-CoA acetoacetyl-CoA-lyase | H2O + Acetyl-CoA + Acetoacetyl-CoA => CoA + H+ + HMG-CoA | cytosol | 2.3.3.10 | peg.745 | -
(R)-Mevalonate:NADP+ oxidoreductase (CoA acylating) | 2 NADPH + 2 H+ + HMG-CoA => 2 NADP + CoA + Mevalonic acid | cytosol | 1.1.1.34 | peg.744 | -
ATP:(R)-mevalonate 5-phosphotransferase | ATP + Mevalonic acid <=> ADP + 5-phosphomevalonate | cytosol | 2.7.1.36 | peg.740 | -
ATP:(R)-5-phosphomevalonate phosphotransferase | ATP + 5-phosphomevalonate <=> ADP + 5-diphosphomevalonate | cytosol | 2.7.4.2 | peg.742 | -
ATP:(R)-5-diphosphomevalonate carboxy-lyase (dehydrating) | ATP + 5-diphosphomevalonate => ADP + Phosphate + CO2 + Isopentenyldiphosphate | cytosol | 4.1.1.33 | peg.741 | -
Isopentenyl-diphosphate delta3-delta2-isomerase | Isopentenyldiphosphate <=> DMAPP | cytosol | 5.3.3.2 | peg.743 | -
di-trans,poly-cis-Decaprenyl-diphosphate:isopentenyl-diphosphate | 7 Isopentenyldiphosphate + trans,trans,cis-Geranylgeranyl diphosphate => 7 PPi + Bactoprenyl diphosphate | cytosol | 2.5.1.31 | peg.1744 | -
Farnesyl diphosphate:Isopentenyl diphosphate farnesyl transferase | Isopentenyldiphosphate + Farnesyldiphosphate => PPi + trans,trans,cis-Geranylgeranyl diphosphate | cytosol | 2.5.1.- | peg.1744 | -
ATP: 4-(Cytidine 5'-diphospho)-2-C-methyl-D-erythritol | ATP + 4--cytidine5-diphospho-2-C-methyl-D-erythritol <=> ADP + 2-phospho-4--cytidine5-diphospho-2-C-methyl-D-erythritol | cytosol | 2.7.1.148 | peg.77 and peg.78 | -

Subsystem: Mevalonate Branch of Isoprenoid Biosynthesis